Chlorocyclohexane and chlorobenzene degradation in Timonella senegalensis JC301
Subsystem of 1095772.3 (emmamglass/ProbioticsAndWomensHealth), a genome-scale metabolic model of Timonella senegalensis JC301. It holds 11 reactions and 6 genes.
The model file names no subsystems; reactions are grouped by the subsystem or pathway that their identifiers have in BiGG, VMH, KEGG or MetaCyc, so a group may be only a fragment of its pathway.
Identifiers like ske:Sked_03820 are KEGG genes, often of other species, which seem to stand in for this genome's matching genes.

1. rxn03706, EC 1.13.11.2
   4-Chlorocatechol + O2 -> 5-Chloro-2-hydroxymuconic semialdehyde + H+  (cytosol)
   Genes: ske:Sked_03820

2. Chloroacetic acid halidohydrolase, EC 3.8.1.2, 3.8.1.3
   H2O + Chloroacetic acid <-> Cl- + H+ + Glycolate  (cytosol)
   Genes: bpyr:ABD05_32215 or mff:MFFC18_14860

3. LINB2-RXN, EC 3.8.1.5
   2,4,5-Trichloro-2,5-cyclohexadiene-1-ol + H2O <-> 2,5-Dichloro-2,5-cyclohexadiene-1,4-diol + H+ + Cl-  (cytosol)
   Genes: dia:Dtpsy_1592

4. 1,3,4,6-Tetrachloro-1,4-cyclohexadiene chlorohydrolase, EC 3.8.1.5
   1,3,4,6-Tetrachloro-1,4-cyclohexadiene + H2O <-> H+ + Cl- + 2,4,5-Trichloro-2,5-cyclohexadiene-1-ol  (cytosol)
   Genes: dia:Dtpsy_1592

5. beta-hexachlorocyclohexane halidohydrolase, EC 3.8.1.5
   beta-BHC + H2O <-> beta-2,3,4,5,6-Pentachlorocyclohexanol + H+ + Cl-  (cytosol)
   Genes: dia:Dtpsy_1592

6. beta-2,3,4,5,6-Pentachlorocyclohexanol halidohydrolase, EC 3.8.1.5
   H2O + beta-2,3,4,5,6-Pentachlorocyclohexanol <-> beta-2,3,5,6-Tetrachloro-1,4-cyclohexanediol + H+ + Cl-  (cytosol)
   Genes: dia:Dtpsy_1592

7. 4-carboxymethylenebut-2-en-4-olide lactonohydrolase, EC 3.1.1.45
   trans-4-Carboxymethylenebut-2-en-4-olide + H2O <-> Maleylacetate + H+  (cytosol)
   Genes: kbs:EPA93_11785 or llu:AKJ09_01258

8. 4-Carboxymethylenebut-2-en-4-olide lactonohydrolase, EC 3.1.1.45
   4-Carboxymethylenebut-2-en-4-olide + H2O <-> H+ + Maleylacetate  (cytosol)
   Genes: kbs:EPA93_11785 or llu:AKJ09_01258

9. 4-carboxymethylenebut-2-en-4-olide lactonohydrolase, EC 3.1.1.45
   2,5-Dichloro-carboxymethylenebut-2-en-4-olide + H2O -> 2,5-Dichloro-4-oxohex-2-enedioate + H+  (cytosol)
   Genes: kbs:EPA93_11785 or llu:AKJ09_01258

10. 2,3,5-trichlorodienelactone lactonohydrolase, EC 3.1.1.45
   2,3,5-Trichlorodienelactone + H2O -> 2,3,5-Trichloromaleylacetate + H+  (cytosol)
   Genes: kbs:EPA93_11785 or llu:AKJ09_01258

11. Protoanemonin lactonohydrolase, EC 3.1.1.45
   Protoanemonin + H2O <-> cis-Acetylacrylate + H+  (cytosol)
   Genes: kbs:EPA93_11785 or llu:AKJ09_01258

Genes: ske:Sked_03820, bpyr:ABD05_32215, mff:MFFC18_14860, kbs:EPA93_11785, llu:AKJ09_01258, dia:Dtpsy_1592